CS_bin_20_pep (JianfengLiu1/Biohydrogen_GEMs_iMeta): genome-scale metabolic model of an organism or community that the file does not name
File CS_bin_20_pep.xml in the GitHub repository JianfengLiu1/Biohydrogen_GEMs_iMeta.

The model has 687 reactions, 520 metabolites and 277 genes. Metabolites by compartment: cytosol 368, extracellular space 102, periplasm 50.
The model file names no subsystems; reactions are grouped by the subsystem or pathway that their identifiers have in BiGG, VMH, KEGG or MetaCyc, so a group may be only a fragment of its pathway.

Subsystems (reactions, genes):
- Reactions with no subsystem: 108, 4
- Transport: 55, 43
- Cofactor and Prosthetic Group Biosynthesis: 40, 28
- Nucleotide Salvage Pathway: 35, 16
- Transport, Inner Membrane: 33, 19
- Cell Envelope Biosynthesis: 29, 9
- Transport, Outer Membrane Porin: 21, 0
- Transport, extracellular: 21, 6
- Purine and Pyrimidine Biosynthesis: 21, 23
- Valine, leucine, and isoleucine metabolism: 17, 12
- Tyrosine, Tryptophan, and Phenylalanine Metabolism: 15, 14
- Alternate Carbon Metabolism: 14, 6
- Inorganic Ion Transport and Metabolism: 14, 10
- Threonine and Lysine Metabolism: 12, 10
- Transport, Outer Membrane: 11, 0
- Glycolysis / Gluconeogenesis: 11, 12
- Arginine and proline metabolism: 10, 11
- ATP-driven transport: 10, 4
- Histidine metabolism: 10, 10
- Oxidative Phosphorylation: 10, 12
- Amino Acid Metabolism: 9, 5
- Methionine Metabolism: 9, 5
- Membrane Lipid Metabolism: 8, 1
- Glycerophospholipid metabolism: 7, 1
- Citric Acid Cycle: 7, 8
- Folate Metabolism: 6, 2
- Glutamate metabolism: 6, 7
- Nitrogen metabolism: 5, 4
- Pyrimidine metabolism: 5, 2
- Pentose phosphate pathway: 5, 2
- Fatty Acid Metabolism: 5, 0
- Glycine and Serine Metabolism: 5, 5
- Pyruvate metabolism: 4, 5
- Cysteine Metabolism: 4, 3
- Alanine and Aspartate Metabolism: 4, 5
- Secondary transporters: 4, 3
- Nucleotide Metabolism: 4, 2
- Sterol Biosynthesis: 4, 1
- Fatty acid activation: 4, 2
- Anaplerotic Reactions: 4, 4
- PHAs Metabolism: 4, 0
- Aromatic Compound degradation: 3, 0
- Cofactor and Prosthetic Group Metabolism: 3, 2
- Alanine, aspartate and glutamate metabolism: 2, 0
- Murein Recycling: 2, 1
- Fatty Acid Degradation: 2, 2
- Carbohydrate Metabolism: 2, 2
- Thiamine metabolism: 2, 2
- Sulfur metabolism: 2, 0
- Nicotinate and nicotinamide metabolism: 2, 1
- Nucleotides: 2, 1
- Cholesterol metabolism: 2, 3
- Amino acids and related molecules: 2, 2
- Amino acid metabolism: Valine, Leucine and Isoleucine biosynthesis: 2, 1
- NAD Metabolism: 2, 1
- Biomass and maintenance functions: 2, 1
- Central Metabolism: 2, 1
- Exchange and demand reactions: 2, 0
- Pantothenate and CoA biosynthesis: 1, 0
- Nucleotides and nucleic acids: 1, 0
- Urea cycle and metabolism of amino groups: 1, 0
- Diffusion: 1, 0
- Riboflavin metabolism: 1, 1
- Propanoate metabolism: 1, 1
- Alternate Carbon, Butanediol Metabolism: 1, 2
- Vitamins and Cofactor Biosynthesis: 1, 1
- Vitamins & Cofactor Biosynthesis: 1, 1
- IMP Biosynthesis: 1, 0
- Ubiquinone Biosynthesis: 1, 0
- Phenylalanine, tyrosine and tryptophan biosynthesis: 1, 2
- arsenate detoxification II: 1, 1
- Transport, ABC system: 1, 0
- ROS Detoxification: 1, 1
- Oxidoreduction of electron transfer metabolites: 1, 2
- Alternate Carbon and Nitrogen source, D Amino acids Metabolism: 1, 0
- Alternate Carbon and Nitrogen source, Dipeptide Metabolism: 1, 0
- Pyrimidine catabolism: 1, 1
- Formaldehyde Metabolism: 1, 0
- Fructose and mannose metabolism: 1, 1
- Methane metabolism: 1, 2
- Iron uptake and metabolism: 1, 0
- Galactose metabolism: 1, 0
- Putative Transporters: 1, 1
- Glyoxylate Metabolism: 1, 1
- Glyoxylate and dicarboxylate metabolism: 1, 1
- Glutathione metabolism: 1, 0
- Butanoate metabolism: 1, 1
- Polyprenyl Metabolism: 1, 0
- Channel-type facilitator: 1, 1
- One carbon pool by folate: 1, 0
- Purine metabolism: 1, 1
- Other: 1, 0
- TCA cycle: 1, 1
- Translation: 1, 0
- MAL transport: 1, 0
- Folate biosynthesis: 1, 0
- Transport of unknown mechanism: 1, 0
- Tryptophan metabolism: 1, 3
- PEP-dependent transporter: 1, 0

Biomass reaction Biomass reaction: 0.000223 10-Formyltetrahydrofolate + 0.513689 L-Alanine + 0.000223 S-Adenosyl-L-methionine + 0.295792 L-Arginine + 0.241055 L-Asparagine + 0.241055 L-Aspartate + 54.1248 ATP + 0.005205 Calcium + 0.005205 Chloride + 0.000576 Coenzyme A + 0.0001 Co2+ + 0.133508 CTP + 0.000709 Copper + 0.09158 L-Cysteine + 0.026166 DATP + 0.027017 DCTP + 0.027017 DGTP + 0.026166 DTTP + 0.000223 Flavin adenine dinucleotide oxidized + 0.006715 Fe2+ + 0.007808 Iron (Fe3+) + 0.26316 L-Glutamine + 0.26316 L-Glutamate + 0.612638 Glycine + 0.215096 GTP + 48.6015 H2O + 0.094738 L-Histidine + 0.290529 L-Isoleucine + 0.195193 Potassium + 0.450531 L-Leucine + 0.343161 L-Lysine + 0.153686 L-Methionine + 0.008675 Magnesium + 0.000223 5,10-Methylenetetrahydrofolate + 0.000691 Manganese + 0.0001 Menaquinol 8 + 0.001831 Nicotinamide adenine dinucleotide + 0.000447 Nicotinamide adenine dinucleotide phosphate + 0.185265 L-Phenylalanine + 0.221055 L-Proline + 0.000223 Pyridoxal 5'-phosphate + 0.000223 Riboflavin C17H20N4O6 + 0.215792 L-Serine + 0.004338 Sulfate + 0.000223 5,6,7,8-Tetrahydrofolate + 0.000223 Thiamine diphosphate + 0.253687 L-Threonine + 0.056843 L-Tryptophan + 0.137896 L-Tyrosine + 0.1 Undecaprenyl-diphospho-N-acetylmuramoyl-(N-acetylglucosamine)-L-ala-D-glu-meso-2,6-diaminopimeloyl-D-ala-D-ala + 0.144104 UTP + 0.423162 L-Valine + 0.000341 Zinc => 53.95 ADP + 53.95 H+ + 53.9457 Phosphate + 0.773903 Diphosphate